Heme synthesis in Clostridium botulinum F str Langeland
Subsystem of AGORA2 Clostridium botulinum F str Langeland, a genome-scale metabolic model of Clostridium botulinum F str Langeland, version 2.01. It holds 7 reactions and 4 genes.

1. Ferrochelatase, Cytosol (FCLTc)
   Fe2+ + Protoporphyrin → 2 H+ + Protoheme  (cytosol)
   MetaNetX MNXR70157

2. glutamate-1-semialdehyde aminotransferase (G1SAT), EC 5.4.3.8
   L-Glutamate 1-semialdehyde ⇌ 5-Amino-4-oxopentanoate  (cytosol)
   MetaNetX MNXR2422

3. Porphobilinogen Synthase (PPBNGS), EC 4.2.1.24
   2 5-Amino-4-oxopentanoate → 2 H2O + H+ + Porphobilinogen  (cytosol)
   Genes: CLI_RS04880
   Rhea 24067; KEGG R00036; MetaNetX MNXR103095

4. Hydroxymethylbilane Synthase (HMBS), EC 2.5.1.61, 4.3.1.8
   H2O + 4 Porphobilinogen → Hydroxymethylbilane + 4 Ammonium  (cytosol)
   Genes: CLI_RS04865
   Rhea 13188; KEGG R00084; MetaNetX MNXR100658

5. Uroporphyrinogen-Iii Synthase (UPP3S), EC 4.2.1.75
   Hydroxymethylbilane → H2O + Uroporphyrinogen III  (cytosol)
   Genes: CLI_RS04870
   KEGG R03165; MetaNetX MNXR105139

6. Uroporphyrinogen Decarboxylase (Uroporphyrinogen Iii) (UPPDC1), EC 4.1.1.37
   4 H+ + Uroporphyrinogen III → 4 CO2 + Coproporphyrinogen III  (cytosol)
   KEGG R03197; MetaNetX MNXR105140

7. Coproporphyrinogen Oxidase (O2 Required) (CPPPGO), EC 1.3.3.3
   Coproporphyrinogen III + 2 H+ + O2 → 2 CO2 + 2 H2O + Protoporphyrinogen IX  (cytosol)
   Genes: CLI_RS14740
   Rhea 18260; KEGG R03220; MetaNetX MNXR96880

Genes: CLI_RS14740, CLI_RS04865, CLI_RS04880, CLI_RS04870